Glycine, serine and threonine metabolism in Trichlorobacter lovleyi SZ
Subsystem of KBase model GCF_000020385.1, a genome-scale metabolic model of Trichlorobacter lovleyi SZ. It holds 17 reactions and 19 genes.
The model file names no subsystems; reactions are grouped by the subsystem or pathway that their identifiers have in BiGG, VMH, KEGG or MetaCyc, so a group may be only a fragment of its pathway.

1. ATP:L-aspartate 4-phosphotransferase, EC 2.7.2.4
   ATP + L-Aspartate <-> ADP + 4-Phospho-L-aspartate  (cytosol)
   Genes: GLOV_RS12540 and GLOV_RS02785

2. L-Aspartate-4-semialdehyde:NADP+ oxidoreductase (phosphorylating), EC 1.2.1.11
   NADPH + H+ + 4-Phospho-L-aspartate -> NADP + Phosphate + L-Aspartate4-semialdehyde  (cytosol)
   Genes: GLOV_RS01640

3. L-Homoserine:NAD+ oxidoreductase, EC 1.1.1.3
   NAD + L-Homoserine <-> NADH + H+ + L-Aspartate4-semialdehyde  (cytosol)
   Genes: GLOV_RS05970

4. L-Homoserine:NADP+ oxidoreductase, EC 1.1.1.3
   NADP + L-Homoserine <-> NADPH + H+ + L-Aspartate4-semialdehyde  (cytosol)
   Genes: GLOV_RS05970

5. ATP:(R)-glycerate 3-phosphotransferase, EC 2.7.1.31
   ATP + Glycerate <-> ADP + H+ + 3-Phosphoglycerate  (cytosol)
   Genes: GLOV_RS13295

6. 3-Phospho-D-glycerate:NAD+ 2-oxidoreductase, EC 1.1.1.95
   NAD + 3-Phosphoglycerate <-> NADH + H+ + 3-Phosphonooxypyruvate  (cytosol)
   Genes: GLOV_RS10345 and GLOV_RS11825

7. 3-Phosphoserine:2-oxoglutarate aminotransferase, EC 2.6.1.52
   2-Oxoglutarate + phosphoserine <-> L-Glutamate + 3-Phosphonooxypyruvate  (cytosol)
   Genes: GLOV_RS16555

8. O-phospho-L-homoserine phosphate-lyase (adding water;L-threonine-forming), EC 4.2.3.1, 4.2.99.2
   H2O + O-Phospho-L-homoserine -> Phosphate + L-Threonine  (cytosol)
   Genes: GLOV_RS11290

9. L-threonine ammonia-lyase (2-oxobutanoate-forming), EC 4.3.1.19
   L-Threonine -> NH3 + 2-Oxobutyrate  (cytosol)
   Genes: GLOV_RS02320

10. L-threonine acetaldehyde-lyase (glycine-forming), EC 4.1.2.5
   L-Threonine <-> Glycine + Acetaldehyde  (cytosol)
   Genes: GLOV_RS16495

11. 5,10-Methylenetetrahydrofolate:glycine hydroxymethyltransferase, EC 2.1.2.1
   H2O + Glycine + 5-10-Methylenetetrahydrofolate <-> L-Serine + Tetrahydrofolate  (cytosol)
   Genes: GLOV_RS09605

12. L-serine hydro-lyase [adding 1-C-(indol-3-yl)glycerol 3-phosphate; L-tryptophan and glyceraldehyde-3-phosphate-forming], EC 4.2.1.20
   L-Serine + Indoleglycerol phosphate -> H2O + L-Tryptophan + Glyceraldehyde3-phosphate  (cytosol)
   Genes: GLOV_RS06090 and GLOV_RS05955

13. S-aminomethyldihydrolipoylprotein:(6S)-tetrahydrofolate aminomethyltransferase (ammonia-forming), EC 2.1.2.10
   Tetrahydrofolate + S-Aminomethyldihydrolipoylprotein -> NH3 + 5-10-Methylenetetrahydrofolate + Dihydrolipolprotein  (cytosol)
   Genes: GLOV_RS13235 and GLOV_RS13245 and GLOV_RS07905

14. dihydrolipoylprotein:NAD+ oxidoreductase, EC 1.8.1.4
   NAD + Dihydrolipolprotein <-> NADH + H+ + Lipoylprotein  (cytosol)
   Genes: (GLOV_RS13235 and GLOV_RS07905) or (GLOV_RS13235 and GLOV_RS13225 and GLOV_RS07905 and GLOV_RS13230)

15. glycine:lipoylprotein oxidoreductase (decarboxylating and acceptor-aminomethylating), EC 1.4.4.2
   Glycine + H+ + Lipoylprotein -> CO2 + S-Aminomethyldihydrolipoylprotein  (cytosol)
   Genes: GLOV_RS13225 or GLOV_RS13230

16. L-Serine:pyruvate aminotransferase, EC 2.6.1.51
   L-Alanine + Hydroxypyruvate -> Pyruvate + L-Serine  (cytosol)

17. O-phospho-L-serine phosphohydrolase, EC 3.1.3.3
   H2O + phosphoserine -> Phosphate + L-Serine  (cytosol)

Genes: GLOV_RS13235, GLOV_RS07905, GLOV_RS13225, GLOV_RS13230, GLOV_RS12540, GLOV_RS02785, GLOV_RS13295, GLOV_RS09605, GLOV_RS05970, GLOV_RS01640, GLOV_RS02320, GLOV_RS11290, GLOV_RS10345, GLOV_RS11825, GLOV_RS13245, GLOV_RS16495, GLOV_RS06090, GLOV_RS05955, GLOV_RS16555